A KEGG organism pathway
Organism: Halomonas qinghailakensis (Prokaryotes > Bacteria > other Gammaproteobacteria > Halomonas)
Projected from a reference pathway through KEGG orthologs, so not all of it need apply to this organism.
Only part of this genome's gene assignments is listed here.

[Reaction sequence 1 (genes listed for only part of it)]
(1) Benzoate => (1R,6S)-1,6-Dihydroxycyclohexa-2,4-diene-1-carboxylate. Benzoate + NADH + H+ + Oxygen <=> (1R,6S)-1,6-Dihydroxycyclohexa-2,4-diene-1-carboxylate + NAD+ (R05621, EC 1.14.12.10). Catalysed by benzoate/toluate 1,2-dioxygenase subunit beta: benB (M0220_10065).
(2) (1R,6S)-1,6-Dihydroxycyclohexa-2,4-diene-1-carboxylate => Catechol. Reaction R00813.
(3) New starting compound: Toluate => cis-1,2-Dihydroxy-4-methylcyclohexa-3,5-diene-1-carboxylate. Toluate + Oxygen + NADH + H+ <=> cis-1,2-Dihydroxy-4-methylcyclohexa-3,5-diene-1-carboxylate + NAD+ (R05290, EC 1.14.12.-). Catalysed by benzoate/toluate 1,2-dioxygenase subunit beta: benB.
(4) cis-1,2-Dihydroxy-4-methylcyclohexa-3,5-diene-1-carboxylate => 4-Methylcatechol. Reaction R05292.
(5) New starting compound: o-Toluate => 1,2-Dihydroxy-6-methylcyclohexa-3,5-dienecarboxylate. o-Toluate + Oxygen + NADH + H+ <=> 1,2-Dihydroxy-6-methylcyclohexa-3,5-dienecarboxylate + NAD+ (R05428, EC 1.14.12.-). Catalysed by benzoate/toluate 1,2-dioxygenase subunit beta: benB.
(6) 1,2-Dihydroxy-6-methylcyclohexa-3,5-dienecarboxylate => 2,3-Dihydroxytoluene. Reaction R05314.
(7) New starting compound: m-Methylbenzoate => 1,6-Dihydroxy-5-methylcyclohexa-2,4-dienecarboxylate. m-Methylbenzoate + NADH + Oxygen + H+ <=> 1,6-Dihydroxy-5-methylcyclohexa-2,4-dienecarboxylate + NAD+ (R05665, EC 1.14.12.-). Catalysed by benzoate/toluate 1,2-dioxygenase subunit beta: benB.
(8) 1,6-Dihydroxy-5-methylcyclohexa-2,4-dienecarboxylate => 2,3-Dihydroxytoluene. Reaction R05309.

[Reaction sequence 2 (genes listed for only part of it)]
(1) Catechol => cis,cis-Muconate. Catechol + Oxygen <=> cis,cis-Muconate (R00817, EC 1.13.11.1). Catalysed by catechol 1,2-dioxygenase: catA (M0220_10055).
(2) cis,cis-Muconate => (S)-5-Oxo-2,5-dihydrofuran-2-acetate. Reaction R06989.
(3) (S)-5-Oxo-2,5-dihydrofuran-2-acetate <=> 2-Oxo-2,3-dihydrofuran-5-acetate (R06990, EC 5.3.3.4). Catalysed by muconolactone D-isomerase: catC (M0220_10050).
(4) 2-Oxo-2,3-dihydrofuran-5-acetate => 3-Oxoadipate. Reaction R02991.

[Further reactions]
4-Methylcatechol => 3-Methyl-cis,cis-hexadienedioate. 4-Methylcatechol + Oxygen <=> 3-Methyl-cis,cis-hexadienedioate (R05299, EC 1.13.11.1). Catalysed by catechol 1,2-dioxygenase: catA.
Toluate => cis-1,2-Dihydroxy-4-methylcyclohexa-3,5-diene-1-carboxylate. Toluate + Oxygen + NADPH + H+ <=> cis-1,2-Dihydroxy-4-methylcyclohexa-3,5-diene-1-carboxylate + NADP+ (R05291, EC 1.14.12.-). Catalysed by benzoate/toluate 1,2-dioxygenase subunit beta: benB.
Benzoate => (1R,6S)-1,6-Dihydroxycyclohexa-2,4-diene-1-carboxylate. Benzoate + NADPH + H+ + Oxygen <=> (1R,6S)-1,6-Dihydroxycyclohexa-2,4-diene-1-carboxylate + NADP+ (R05622, EC 1.14.12.10). Catalysed by benzoate/toluate 1,2-dioxygenase subunit beta: benB.
1-Hydroxymethylnaphthalene => 1-Naphthaldehyde. 1-Hydroxymethylnaphthalene + NAD+ <=> 1-Naphthaldehyde + NADH + H+ (R06917, EC 1.1.1.1). Catalysed by alcohol dehydrogenase, propanol-preferring: adhP (M0220_11305).
(2-Naphthyl)methanol => 2-Naphthaldehyde. (2-Naphthyl)methanol + NAD+ <=> 2-Naphthaldehyde + NADH + H+ (R06927, EC 1.1.1.1). Catalysed by alcohol dehydrogenase, propanol-preferring: adhP.
2-Fluorobenzoate => 6-Fluorocyclohexadiene-cis,cis-1,2-diol-1-carboxylate. 2-Fluorobenzoate + NADH + H+ + Oxygen <=> 6-Fluorocyclohexadiene-cis,cis-1,2-diol-1-carboxylate + NAD+ (R08101, EC 1.14.12.10). Catalysed by benzoate/toluate 1,2-dioxygenase subunit beta: benB.
3-Fluorobenzoate => 5-Fluorocyclohexadiene-cis,cis-1,2-diol-1-carboxylate. 3-Fluorobenzoate + NADH + H+ + Oxygen <=> 5-Fluorocyclohexadiene-cis,cis-1,2-diol-1-carboxylate + NAD+ (R08109, EC 1.14.12.10). Catalysed by benzoate/toluate 1,2-dioxygenase subunit beta: benB.
4-Fluorobenzoate => 4-Fluorocyclohexadiene-cis,cis-1,2-diol-1-carboxylate. 4-Fluorobenzoate + NADH + H+ + Oxygen <=> 4-Fluorocyclohexadiene-cis,cis-1,2-diol-1-carboxylate + NAD+ (R08110, EC 1.14.12.10). Catalysed by benzoate/toluate 1,2-dioxygenase subunit beta: benB.

Name of this pathway: Degradation of aromatic compounds - Halomonas qinghailakensis
KEGG pathway hqn01220
Class: Pathway map

[Modules complete in this genome]
Benzoate degradation, benzoate => catechol / methylbenzoate => methylcatechol (M00551)
Catechol ortho-cleavage, catechol => 3-oxoadipate (M00568)
